Path2Models BMID000000141406: Pentose and glucuronate interconversions
Organism: Wolbachia pipientis wMel
9 reactions and 11 genes.
The model assigns no subsystems; reactions are grouped by the KEGG pathway of their KEGG reaction, so a group may be only a fragment of its pathway. Arrows are two-way because the pipeline did not curate directions.

reaction | equation | compartment | EC | gene rule | PMID
D-Ribulose-5-phosphate 3-epimerase | D-xylulose 5-phosphate(2-) <-> D-ribulose 5-phosphate(2-) | intracellular | 5.1.3.1 | WD0712 or MetaCyc_FBGN0050499_MONOMER | -
UDP-glucose:NAD+ 6-oxidoreductase | H2O + UDP-D-glucose(2-) + 2 NAD(+) <-> 3 H(+) + 2 NADH(2-) + UDP-alpha-D-glucuronate(3-) | intracellular | 1.1.1.22 | WD0620 or MetaCyc_FBGN0010851_MONOMER | -
D-altronate hydro-lyase (2-dehydro-3-deoxy-D-gluconate-forming) | H2O + 2-dehydro-3-deoxy-D-gluconate <-> D-altronate | intracellular | 4.2.1.7 | - | -
UTP:alpha-D-glucose-1-phosphate uridylyltransferase | H(+) + diphosphate(3-) + UDP-D-glucose(2-) <-> H(+) + UTP (3-) + alpha-D-glucose 1-phosphate(2-) | intracellular | 2.7.7.9 | MetaCyc_FBGN0035978_MONOMER | -
D-mannonate hydro-lyase | H2O + 2-dehydro-3-deoxy-D-gluconate <-> D-mannonate | intracellular | 4.2.1.8 | - | -
L-Arabitol:NADP+ 1-oxidoreductase | H(+) + L-arabinopyranose + NADPH <-> NADP(+) + L-arabinitol | intracellular | 1.1.1.21 | MetaCyc_FBGN0027552_MONOMER or MetaCyc_FBGN0035476_MONOMER or MetaCyc_FBGN0036183_MONOMER or MetaCyc_FBGN0036290_MONOMER or MetaCyc_FBGN0086254_MONOMER or MetaCyc_FBGN0033101_MONOMER | -
2,5-dioxopentanoate:NADP+ 5-oxidoreductase | H2O + NADP(+) + 2,5-dioxopentanoate <-> 2 H(+) + 2-oxoglutarate + NADPH | intracellular | 1.2.1.-, 1.2.1.26, 1.2.1.3 | - | -
L-ribulose-5-phosphate 4-epimerase | D-xylulose 5-phosphate(2-) <-> L-ribulose 5-phosphate(2-) | intracellular | 5.1.3.4 | - | -
L-ribulose-5-phosphate 3-epimerase | L-xylulose 5-phosphate(2-) <-> L-ribulose 5-phosphate(2-) | intracellular | 5.-.-.-, 5.1.3.1, 5.1.3.22 | - | -